One subsystem of GCF_000349945.1 (allons42/eBiota), a genome-scale metabolic model of an organism or community that the file does not name: 134 reactions and 139 genes.
The model file names no subsystems; reactions are grouped by the subsystem or pathway that their identifiers have in BiGG, VMH, KEGG or MetaCyc, so a group may be only a fragment of its pathway.

reaction | equation | compartment | EC | gene rule | PMID
4-amino-4-deoxychorismate synthase | Chorismate + L-Glutamine → 4-amino-4-deoxychorismate + L-Glutamate | cytosol | 2.6.1.85 | WP_015436034.1 | -
4-aminobenzoate synthase | 4-amino-4-deoxychorismate → 4-Aminobenzoate + H+ + Pyruvate | cytosol | 4.1.3.38 | WP_015436034.1 or WP_156822112.1 | -
Dihydropteroate synthase | 4-Aminobenzoate + 6-hydroxymethyl-dihydropterin pyrophosphate → Dihydropteroate + Diphosphate | cytosol | 2.5.1.15 | WP_015436679.1 | -
Dihydrofolate synthase | ATP + Dihydropteroate + L-Glutamate → ADP + 7,8-Dihydrofolate + H+ + Phosphate | cytosol | 6.3.2.17 | WP_015451836.1 | -
Dihydrofolate reductase | 7,8-Dihydrofolate + H+ + NADPH ⇌ NADP+ + 5,6,7,8-Tetrahydrofolate | cytosol | 1.5.1.3 | WP_015434929.1 | -
1-deoxy-D-xylulose 5-phosphate synthase | Glyceraldehyde 3-phosphate + H+ + Pyruvate → CO2 + 1-deoxy-D-xylulose 5-phosphate | cytosol | 2.2.1.7 | WP_015434823.1 | -
1-deoxy-D-xylulose reductoisomerase | 1-deoxy-D-xylulose 5-phosphate + H+ + NADPH → 2-C-methyl-D-erythritol 4-phosphate + NADP+ | cytosol | 1.1.1.267 | WP_015435995.1 | -
2-C-methyl-D-erythritol 4-phosphate cytidylyltransferase | 2-C-methyl-D-erythritol 4-phosphate + CTP + H+ → 4-(cytidine 5'-diphospho)-2-C-methyl-D-erythritol + Diphosphate | cytosol | 2.7.7.60 | WP_015436373.1 | -
4-(cytidine 5'-diphospho)-2-C-methyl-D-erythritol kinase | 4-(cytidine 5'-diphospho)-2-C-methyl-D-erythritol + ATP → 2-phospho-4-(cytidine 5'-diphospho)-2-C-methyl-D-erythritol + ADP + H+ | cytosol | 2.7.1.148 | WP_015434343.1 | -
2-C-methyl-D-erythritol 2,4-cyclodiphosphate synthase | 2-phospho-4-(cytidine 5'-diphospho)-2-C-methyl-D-erythritol → 2-C-methyl-D-erythritol 2,4-cyclodiphosphate + CMP | cytosol | 4.6.1.12 | WP_015436372.1 | -
2C-methyl-D-erythritol 2,4 cyclodiphosphate dehydratase | 2-C-methyl-D-erythritol 2,4-cyclodiphosphate + NADH → 1-hydroxy-2-methyl-2-(E)-butenyl 4-diphosphate + H2O + NAD+ | cytosol | - | WP_015434453.1 or WP_015436206.1 | -
1-hydroxy-2-methyl-2-(E)-butenyl 4-diphosphate reductase (dmpp) | H+ + 1-hydroxy-2-methyl-2-(E)-butenyl 4-diphosphate + NADH → Dimethylallyl diphosphate + H2O + NAD+ | cytosol | 1.17.1.2 | WP_015434830.1 or WP_156822124.1 | -
Dimethylallyltranstransferase | Dimethylallyl diphosphate + Isopentenyl diphosphate → Geranyl diphosphate + Diphosphate | cytosol | 2.5.1.1 | WP_041656961.1 | -
Geranyltranstransferase | Geranyl diphosphate + Isopentenyl diphosphate → Farnesyl diphosphate + Diphosphate | cytosol | 2.5.1.10 | WP_015435837.1 or WP_041656961.1 | -
Heme O synthase | Farnesyl diphosphate + H2O + Protoheme → Heme O + Diphosphate | cytosol | 2.5.1.- | WP_015437218.1 | -
Octaprenyl pyrophosphate synthase | Farnesyl diphosphate + 5 Isopentenyl diphosphate → All-trans-Octaprenyl diphosphate + 5 Diphosphate | cytosol | 2.5.1.90 | WP_015434765.1 | -
1,4-dihydroxy-2-naphthoate octaprenyltransferase | 1,4-Dihydroxy-2-naphthoate + All-trans-Octaprenyl diphosphate → 2-Demethylmenaquinone 8 + CO2 + H+ + Diphosphate | cytosol | - | WP_041656751.1 | -
S-adenosylmethione:2-demethylmenaquinone methyltransferase | 2-Demethylmenaquinone 8 + S-Adenosyl-L-methionine → S-Adenosyl-L-homocysteine + H+ + Menaquinone 8 | cytosol | - | WP_015433776.1 or WP_015434851.1 | -
L-aspartate oxidase | L-Aspartate + Menaquinone 8 → H+ + Iminoaspartate + Menaquinol 8 | cytosol | - | WP_041657347.1 | -
Quinolinate synthase | Dihydroxyacetone phosphate + Iminoaspartate → 2 H2O + Phosphate + Quinolinate | cytosol | 2.5.1.72 | WP_015434329.1 | -
Nicotinate-nucleotide diphosphorylase (carboxylating) | 2 H+ + 5-Phospho-alpha-D-ribose 1-diphosphate + Quinolinate → CO2 + Nicotinate D-ribonucleotide + Diphosphate | cytosol | 2.4.2.19 | WP_015436558.1 | -
1,4-dihydroxy-2-naphthoate octaprenyltransferase | 1,4-Dihydroxy-2-naphthoate + H+ + All-trans-Octaprenyl diphosphate → 2-Demethylmenaquinol 8 + CO2 + Diphosphate | cytosol | 2.5.1.74 | WP_015438042.1 or WP_041656751.1 | -
S-adenosylmethione:2-demthylmenaquinole methyltransferase (menaquinone 8) | 2-Demethylmenaquinol 8 + S-Adenosyl-L-methionine → S-Adenosyl-L-homocysteine + H+ + Menaquinol 8 | cytosol | 2.1.1.163 | WP_015433776.1 | -
Hydroxybenzoate octaprenyltransferase | 4-Hydroxybenzoate + All-trans-Octaprenyl diphosphate → 3-Octaprenyl-4-hydroxybenzoate + Diphosphate | cytosol | 2.5.1.39 | WP_041657657.1 | -
Octaprenyl-hydroxybenzoate decarboxylase | 3-Octaprenyl-4-hydroxybenzoate + H+ → 2-Octaprenylphenol + CO2 | cytosol | 4.1.1.98 | WP_015437812.1 or WP_015451795.1 or (WP_015437812.1 and WP_015451795.1) | -
2-Octaprenylphenol hydroxylase | 2-Octaprenylphenol + 0.5 O2 → 2-Octaprenyl-6-hydroxyphenol | cytosol | - | WP_015434148.1 | -
Undecaprenyl diphosphate synthase | Farnesyl diphosphate + 8 Isopentenyl diphosphate → 8 Diphosphate + Undecaprenyl diphosphate | cytosol | 2.5.1, 2.5.1.31, 2.5.1. | WP_041656108.1 | -
1-hydroxy-2-methyl-2-(E)-butenyl 4-diphosphate reductase (ipdp) | H+ + 1-hydroxy-2-methyl-2-(E)-butenyl 4-diphosphate + NADH → H2O + Isopentenyl diphosphate + NAD+ | cytosol | 1.17.1.2 | WP_015434830.1 or WP_156822124.1 | -
Pyridoxine 5'-phosphate synthase | 1-deoxy-D-xylulose 5-phosphate + NAD+ + O-Phospho-4-hydroxy-L-threonine → CO2 + H+ + 2 H2O + NADH + Pyridoxine 5'-phosphate + Phosphate | cytosol | - | WP_015434573.1 or (WP_015434573.1 and WP_015436439.1) | -
Pyridoxine 5'-phosphate oxidase | O2 + Pyridoxine 5'-phosphate → Hydrogen peroxide + Pyridoxal 5'-phosphate | cytosol | 1.4.3.5 | WP_041657363.1 | -
D-alanine transaminase | D-Alanine + Pyridoxal 5'-phosphate → Pyridoxamine 5'-phosphate + Pyruvate | cytosol | - | WP_015451844.1 | -
Pyridoxamine 5'-phosphate oxidase | H2O + O2 + Pyridoxamine 5'-phosphate → Hydrogen peroxide + Ammonium + Pyridoxal 5'-phosphate | cytosol | 1.4.3.5 | WP_041657363.1 | -
Alanine transaminase | L-Alanine + Pyridoxal 5'-phosphate → Pyridoxamine 5'-phosphate + Pyruvate | cytosol | - | WP_015451844.1 | -
Thiazole phosphate synthesis | ATP + L-Cysteine + 1-deoxy-D-xylulose 5-phosphate + L-Tyrosine → 4-Methyl-5-(2-phosphoethyl)-thiazole + L-Alanine + AMP + CO2 + H+ + H2O + Diphosphate + 4-Hydroxy-benzyl alcohol | cytosol | - | WP_015434650.1 or WP_015437528.1 or WP_015437896.1 or WP_197538783.1 or (WP_015434650.1 and WP_197538783.1) or (WP_015435620.1 and WP_015452071.1) or (WP_015434650.1 and WP_015436750.1 and WP_197538783.1) | -
Thiamine-phosphate diphosphorylase | 2-Methyl-4-amino-5-hydroxymethylpyrimidine diphosphate + 4-Methyl-5-(2-phosphoethyl)-thiazole + H+ → Diphosphate + Thiamin monophosphate | cytosol | 2.5.1.3 | WP_041656396.1 | -
Thiamine-phosphate kinase | ATP + Thiamin monophosphate → ADP + Thiamine diphosphate | cytosol | 2.7.4.16 | WP_015436094.1 or WP_015437896.1 | -
Thiamin pyrophosphatase | H2O + Thiamine diphosphate → H+ + Phosphate + Thiamin monophosphate | cytosol | 3.6.1.15 | WP_015434675.1 | -
Thiazole phosphate synthesis | ATP + Dehydroglycine + 1-deoxy-D-xylulose 5-phosphate + H+ + IscS with bound sulfur + NADPH → 4-Methyl-5-(2-phosphoethyl)-thiazole + AMP + CO2 + 2 H2O + IscS sulfur acceptor protein + NADP+ + Diphosphate | cytosol | - | WP_197538783.1 or (WP_015434650.1 and WP_197538783.1) or (WP_015436382.1 and WP_015437647.1) or (WP_015434650.1 and WP_015436750.1 and WP_197538783.1) or (WP_015436382.1 and WP_015437397.1 and WP_015437647.1) | -
ISC Cysteine desulfuration | L-Cysteine + IscS sulfur acceptor protein → L-Alanine + IscS with bound sulfur | cytosol | - | WP_015437647.1 or WP_197538783.1 | -
ISC [2Fe-2S] regeneration | [2Fe-1S] desulfurated iron-sulfur cluster + IscS with bound sulfur + IscU scaffold protein → 4 H+ + IscS sulfur acceptor protein + IscU with bound [2Fe-2S] cluster | cytosol | - | (WP_015436397.1 and WP_015437647.1) or (WP_015436425.1 and WP_197538783.1) | -
ISC [2Fe-2S] Synthesis II | FADH2 + 2 Fe2+ + 2 IscS with bound sulfur + IscU with bound [2Fe-2S] cluster → FAD + 6 H+ + 2 IscS sulfur acceptor protein + IscU with two bound [2Fe-2S] clusters | cytosol | - | (WP_015436397.1 and WP_015437647.1) or (WP_015436425.1 and WP_015437802.1 and WP_197538783.1) | -
ISC [4Fe-4S] Reduction | FADH2 + 2 H+ + IscU with two bound [2Fe-2S] clusters → FAD + IscU with bound [4Fe-4S] cluster | cytosol | - | WP_015436425.1 or (WP_015436397.1 and WP_015437647.1) | -
ISC [4Fe-4S] Transfer | 4 H+ + IscU with bound [4Fe-4S] cluster → [4Fe-4S] iron-sulfur cluster + IscU scaffold protein | cytosol | - | (WP_015436397.1 and WP_015437647.1) or (WP_015436424.1 and WP_015436425.1) | -
Lipoate synthase | [4Fe-4S] iron-sulfur cluster + 2 S-Adenosyl-L-methionine + H+ + NAD+ + Octanoate (protein bound) → [2Fe-2S] iron-sulfur cluster + 2 5'-Deoxyadenosine + 2 Fe2+ + Lipoate (protein bound) + 2 L-Methionine + NADH | cytosol | - | WP_015433797.1 | -
Biotin synthase | [2Fe-2S] iron-sulfur cluster + S-Adenosyl-L-methionine + Dethiobiotin → [2Fe-1S] desulfurated iron-sulfur cluster + Biotin + 5'-Deoxyadenosine + H+ + L-Methionine | cytosol | - | WP_015434638.1 | -
SUF [2Fe-2S] regeneration | [2Fe-1S] desulfurated iron-sulfur cluster + ATP + H2O + SufBCD scaffold complex + SufSE with bound sulfur → ADP + 5 H+ + Phosphate + SufBCD with bound [2Fe-2S] cluster + SufSE sulfur acceptor complex | cytosol | - | (WP_015436400.1 and WP_041657334.1) or (WP_015436400.1 and WP_015436401.1 and WP_041657334.1) or (WP_015436400.1 and WP_041657334.1 and WP_156822246.1) or (WP_015436400.1 and WP_015436401.1 and WP_041657334.1 and WP_156822246.1) | -
SUF [2Fe-2S] Synthesis II | ATP + FADH2 + 2 Fe2+ + H2O + SufBCD with bound [2Fe-2S] cluster + 2 SufSE with bound sulfur → ADP + FAD + 7 H+ + Phosphate + SufBCD with two bound [2Fe-2S] clusters + 2 SufSE sulfur acceptor complex | cytosol | - | (WP_015436400.1 and WP_015437802.1 and WP_041657334.1) or (WP_015436400.1 and WP_015436401.1 and WP_015437802.1 and WP_041657334.1) or (WP_015436400.1 and WP_015437802.1 and WP_041657334.1 and WP_156822246.1) or (WP_015436400.1 and WP_015436401.1 and WP_015437802.1 and WP_041657334.1 and WP_156822246.1) | -
SUF [4Fe-4S] Reduction | FADH2 + 2 H+ + SufBCD with two bound [2Fe-2S] clusters → FAD + SufBCD with bound [4Fe-4S] cluster | cytosol | - | (WP_015436400.1 and WP_041657334.1) or (WP_015436400.1 and WP_015436401.1 and WP_041657334.1) | -
SUF [4Fe-4S] Transfer | 4 H+ + SufBCD with bound [4Fe-4S] cluster → [4Fe-4S] iron-sulfur cluster + SufBCD scaffold complex | cytosol | - | WP_015436400.1 and WP_015436401.1 and WP_041657334.1 | -
SUF Cysteine desulfuration | L-Cysteine + SufSE sulfur acceptor complex → L-Alanine + SufSE with bound sulfur | cytosol | - | WP_156822246.1 | -
SUF [2Fe-2S] Transfer | 4 H+ + SufBCD with bound [2Fe-2S] cluster → [2Fe-2S] iron-sulfur cluster + SufBCD scaffold complex | cytosol | - | WP_015436400.1 and WP_015436401.1 and WP_041657334.1 | -
Biotin synthase | Dethiobiotin + 2 Sulfur ⇌ Biotin + Hydrogen sulfide | cytosol | 2.8.1.6 | WP_015435066.1 | -
5'-deoxyadenosine nuclosidase | 5'-Deoxyadenosine + H2O → 5'-deoxyribose + Adenine | cytosol | - | - | -
Ferrochelatase | Fe2+ + Protoporphyrin → 2 H+ + Protoheme | cytosol | 4.99.1.1 | WP_015436692.1 | -
Sirohydrochlorin ferrochelatase | Fe2+ + Sirohydrochlorin → 3 H+ + Siroheme | cytosol | 4.99.1.4 | WP_015434270.1 or WP_015437134.1 | -
ISC [2Fe-2S] Transfer | 4 H+ + IscU with bound [2Fe-2S] cluster → [2Fe-2S] iron-sulfur cluster + IscU scaffold protein | cytosol | - | (WP_015436397.1 and WP_015437647.1) or (WP_015436424.1 and WP_015436425.1) | -
MoaD sulfuration (nadh, assumed) | IscS with bound sulfur + MoaD Protein with bound AMP + NADH → AMP + IscS sulfur acceptor protein + MoaD Protein with thiocarboxylate + NAD+ | cytosol | - | WP_015437647.1 or WP_197538783.1 or (WP_015435451.1 and WP_197538783.1) | -
Molybdopterin synthase | Cyclic pyranopterin monophosphate + Cu2+ + 2 MoaD Protein with thiocarboxylate → 5 H+ + 2 MoaD Protein with carboxylate + Molybdopterin | cytosol | - | WP_015435452.1 or WP_015438151.1 or (WP_015435451.1 and WP_015435452.1) | -
Molybdopterin synthase sulfurylase | ATP + H+ + MoaD Protein with carboxylate → MoaD Protein with bound AMP + Diphosphate | cytosol | - | WP_015434650.1 or WP_015437528.1 | -
Molybdopterin adenylyltransferase | ATP + H+ + Molybdopterin → Adenylated molybdopterin + Diphosphate | cytosol | 2.7.7.75 | WP_015434660.1 | -
Bis-molybdenum cofactor synthase | Molybdenum cofactor + Adenylated molybdopterin → AMP + Bis-molybdenum cofactor + Cu2+ | cytosol | - | WP_015434632.1 | -
Bis-molybdopterin guanine dinucleotide synthase (single GDP) | Bis-molybdenum cofactor + GTP + H+ → Bis-molybdopterin mono-guanine dinucleotide + Diphosphate | cytosol | - | WP_015433721.1 or WP_015433723.1 or WP_015433724.1 or (WP_015433723.1 and WP_041656037.1) | -
Bis-molybdopterin guanine dinucleotide synthase | Bis-molybdopterin mono-guanine dinucleotide + GTP + H+ → Bis-molybdopterin guanine dinucleotide + Diphosphate | cytosol | - | WP_015433721.1 or WP_015433723.1 or WP_015433724.1 or (WP_015433723.1 and WP_041656037.1) | -
Molybdenum cofactor synthase | 2 H+ + Molybdate + Adenylated molybdopterin → AMP + Cu2+ + H2O + Molybdenum cofactor | cytosol | - | WP_015434632.1 | -
Gamma-glutamylcysteine synthetase | ATP + L-Cysteine + L-Glutamate → ADP + Gamma-L-Glutamyl-L-cysteine + H+ + Phosphate | cytosol | 6.3.2.2 | - | -
Glutathione synthetase | ATP + Gamma-L-Glutamyl-L-cysteine + Glycine → ADP + Reduced glutathione + H+ + Phosphate | cytosol | 6.3.2.3 | WP_041657684.1 | -
Glutathione oxidoreductase | Oxidized glutathione + H+ + NADPH ⇌ 2 Reduced glutathione + NADP+ | cytosol | 1.8.1.7 | WP_015435930.1 | -
Glutamyl-tRNA synthetase | ATP + L-Glutamate + TRNA (Glu) → AMP + L-Glutamyl-tRNA(Glu) + Diphosphate | cytosol | 6.1.1.24 | WP_015434334.1 or WP_015435748.1 | -
Glutamyl-tRNA reductase | L-Glutamyl-tRNA(Glu) + H+ + NADPH → L-Glutamate 1-semialdehyde + NADP+ + TRNA (Glu) | cytosol | 1.2.1.70 | WP_015434524.1 | -
Glutamate-1-semialdehyde aminotransferase | L-Glutamate 1-semialdehyde ⇌ 5-Amino-4-oxopentanoate | cytosol | 5.4.3.8 | WP_015437417.1 | -
Porphobilinogen synthase | 2 5-Amino-4-oxopentanoate → H+ + 2 H2O + Porphobilinogen | cytosol | 4.2.1.24 | WP_041655924.1 | -
Hydroxymethylbilane synthase | H2O + 4 Porphobilinogen → Hydroxymethylbilane + 4 Ammonium | cytosol | 4.3.1.8 | WP_041655911.1 | -
Uroporphyrinogen-III synthase | Hydroxymethylbilane → H2O + Uroporphyrinogen III | cytosol | 4.2.1.75 | WP_156822036.1 | -
Uroporphyrinogen methyltransferase | 2 S-Adenosyl-L-methionine + Uroporphyrinogen III → 2 S-Adenosyl-L-homocysteine + Dihydrosirohydrochlorin + H+ | cytosol | 2.1.1.107 | WP_015434270.1 or WP_015434479.1 or WP_015437134.1 or WP_041656850.1 | -
Sirohydrochlorin dehydrogenase (NAD) | Dihydrosirohydrochlorin + NAD+ → H+ + NADH + Sirohydrochlorin | cytosol | 1.3.1.76 | WP_015434270.1 or WP_015437134.1 | -
Uroporphyrinogen decarboxylase (uroporphyrinogen III) | 4 H+ + Uroporphyrinogen III → 4 CO2 + Coproporphyrinogen III | cytosol | 4.1.1.37 | WP_015438153.1 | -
Coproporphyrinogen oxidase (O2 required) | Coproporphyrinogen III + 2 H+ + O2 → 2 CO2 + 2 H2O + Protoporphyrinogen IX | cytosol | 1.3.3.3 | WP_015434561.1 | -
Protoporphyrinogen oxidase (aerobic) | 1.5 O2 + Protoporphyrinogen IX → 3 H2O + Protoporphyrin | cytosol | 1.3.3.4 | WP_015434526.1 or WP_015437438.1 | -
Oxygen Independent coproporphyrinogen-III oxidase | 2 S-Adenosyl-L-methionine + Coproporphyrinogen III → 2 CO2 + 2 5'-Deoxyadenosine + 2 L-Methionine + Protoporphyrinogen IX | cytosol | 1.3.99.22 | WP_015436799.1 or WP_015438028.1 | -
O-Phospho-4-hydroxy-L-threonine:2-oxoglutarate aminotransferase | L-Glutamate + 2-Oxo-3-hydroxy-4-phosphobutanoate ⇌ 2-Oxoglutarate + O-Phospho-4-hydroxy-L-threonine | cytosol | 2.6.1.52 | WP_015437146.1 | -
4-amino-2-methyl-5-phosphomethylpyrimidine synthetase | 5-amino-1-(5-phospho-D-ribosyl)imidazole + H2O + NAD+ → 4-Amino-2-methyl-5-phosphomethylpyrimidine + 2 Formate + 3 H+ + NADH | cytosol | - | WP_015437393.1 | -
Phosphomethylpyrimidine kinase | 4-Amino-2-methyl-5-phosphomethylpyrimidine + ATP → 2-Methyl-4-amino-5-hydroxymethylpyrimidine diphosphate + ADP | cytosol | 2.7.4.7 | WP_015437392.1 or WP_041656396.1 or WP_041656397.1 | -
2-Methyl-4-amino-5-hydroxymethylpyrimidine diphosphatase | 2-Methyl-4-amino-5-hydroxymethylpyrimidine diphosphate + H2O → 4-Amino-2-methyl-5-phosphomethylpyrimidine + H+ + Phosphate | cytosol | - | WP_015434675.1 | -
L-aspartate oxidase | L-Aspartate + Ubiquinone-8 → H+ + Iminoaspartate + Ubiquinol-8 | cytosol | - | WP_041657347.1 | -
L-aspartate oxidase | L-Aspartate + Fumarate → H+ + Iminoaspartate + Succinate | cytosol | 1.5.99 | WP_041657347.1 | -
L-aspartate oxidase | L-Aspartate + O2 → H+ + Hydrogen peroxide + Iminoaspartate | cytosol | 1.4.3.16 | WP_041657347.1 | -
Biotin synthase (ala-L producing) | L-Cysteine + Dethiobiotin → L-Alanine + Biotin + 2 H+ | cytosol | - | WP_015434638.1 | -
Biotin synthase | S-Adenosyl-L-methionine + Dethiobiotin + Sulfur → Biotin + 5'-Deoxyadenosine + H+ + L-Methionine | cytosol | 2.8.1.6 | WP_015434638.1 | -
Chorismate pyruvate lyase | Chorismate → 4-Hydroxybenzoate + Pyruvate | cytosol | 4.1.3.40 | WP_051071797.1 | -
Cyclic pyranopterin monophosphate synthase | GTP + H2O → Cyclic pyranopterin monophosphate + Diphosphate | cytosol | 4.1.99.18 | (WP_015435062.1 and WP_015435260.1) or (WP_015435260.1 and WP_015436479.1) | -
3,4-Dihydroxy-2-butanone-4-phosphate synthase | D-Ribulose 5-phosphate → 3,4-dihydroxy-2-butanone 4-phosphate + Formate + H+ | cytosol | 4.1.99.12 | WP_015434095.1 | -
Riboflavin synthase | 4-(1-D-Ribitylamino)-5-aminouracil + 3,4-dihydroxy-2-butanone 4-phosphate → 6,7-Dimethyl-8-(1-D-ribityl)lumazine + 2 H2O + Phosphate | cytosol | 2.5.1.78 | WP_015434094.1 | -
Riboflavin synthase | 2 6,7-Dimethyl-8-(1-D-ribityl)lumazine → 4-(1-D-Ribitylamino)-5-aminouracil + Riboflavin | cytosol | 2.5.1.9 | WP_015434094.1 or WP_015434096.1 | -
Riboflavin kinase | ATP + Riboflavin → ADP + FMN + H+ | cytosol | 2.7.1.26 | WP_015434834.1 | -
FMN adenylyltransferase | ATP + FMN + H+ → FAD + Diphosphate | cytosol | 2.7.7.2 | WP_015434834.1 | -
FMN reductase | FMN + H+ + NADH → Reduced FMN + NAD+ | cytosol | 1.5.1.42 | WP_041657308.1 | -
1,4-dihydroxy-2-napthoyl-CoA synthase | H+ + O-Succinylbenzoyl-CoA → 1,4-dihydroxy-2-napthoyl-CoA + H2O | cytosol | - | WP_015437008.1 | -
1,4-dihydroxy-2-napthoyl-CoA thioesterase | 1,4-dihydroxy-2-napthoyl-CoA + H2O → CoA + 1,4-Dihydroxy-2-naphthoate + H+ | cytosol | - | WP_015437874.1 | -
Erythrose 4-phosphate dehydrogenase | D-Erythrose 4-phosphate + H2O + NAD+ ⇌ 4-Phospho-D-erythronate + 2 H+ + NADH | cytosol | 1.2.1.72 | WP_015433883.1 or WP_015434620.1 | -
Erythronate 4-phosphate (4per) dehydrogenase | 4-Phospho-D-erythronate + NAD+ ⇌ H+ + NADH + 2-Oxo-3-hydroxy-4-phosphobutanoate | cytosol | 1.1.1.290 | - | -
GDP diphosphokinase | ATP + GDP → AMP + H+ + Guanosine 3',5'-bis(diphosphate) | cytosol | 2.7.6.5 | WP_015433948.1 or WP_015436365.1 | -
Guanosine-3',5'-bis(diphosphate) 3'-diphosphatase | H2O + Guanosine 3',5'-bis(diphosphate) → GDP + Diphosphate | cytosol | 3.1.7.2 | WP_015433948.1 | -
GTP cyclohydrolase I | GTP + H2O → 2-Amino-4-hydroxy-6-(erythro-1,2,3-trihydroxypropyl)dihydropteridine triphosphate + Formate + H+ | cytosol | 3.5.4.16 | WP_015434822.1 or WP_156822330.1 | -
Dihydroneopterin triphosphate pyrophosphatase | 2-Amino-4-hydroxy-6-(erythro-1,2,3-trihydroxypropyl)dihydropteridine triphosphate + H2O → Dihydroneopterin monophosphate + H+ + Diphosphate | cytosol | 3.6.1.67 | WP_015434314.1 or WP_015434692.1 or WP_015436815.1 or WP_015437168.1 or WP_015437232.1 | -
Dihydroneopterin monophosphate dephosphorylase | Dihydroneopterin monophosphate + H2O → Dihydroneopterin + Phosphate | cytosol | 3.6.1.- | WP_015434692.1 or WP_015434860.1 or WP_015436815.1 or WP_015437232.1 or WP_015451705.1 | -
Dihydroneopterin aldolase reversible | Dihydroneopterin ⇌ 6-hydroxymethyl dihydropterin + Glycolaldehyde | cytosol | 4.1.2.25 | WP_015434899.1 | -
6-hydroxymethyl-dihydropterin pyrophosphokinase | 6-hydroxymethyl dihydropterin + ATP → 6-hydroxymethyl-dihydropterin pyrophosphate + AMP + H+ | cytosol | 2.7.6.3 | WP_015437047.1 | -
GTP cyclohydrolase II (25drapp) | GTP + 3 H2O → 2,5-Diamino-6-(ribosylamino)-4-(3H)-pyrimidinone 5'-phosphate + Formate + 2 H+ + Diphosphate | cytosol | 3.5.4.25 | WP_015434095.1 | -
Diaminohydroxyphosphoribosylaminopryrimidine deaminase (25drapp) | 2,5-Diamino-6-(ribosylamino)-4-(3H)-pyrimidinone 5'-phosphate + H+ + H2O → 5-Amino-6-(5'-phosphoribosylamino)uracil + Ammonium | cytosol | 3.5.4.26 | WP_041655928.1 | -
5-amino-6-(5-phosphoribosylamino)uracil reductase | 5-Amino-6-(5'-phosphoribosylamino)uracil + H+ + NADPH → 5-Amino-6-(5'-phosphoribitylamino)uracil + NADP+ | cytosol | 1.1.1.193 | WP_041655928.1 | -
Pyrimidine phosphatase | 5-Amino-6-(5'-phosphoribitylamino)uracil + H2O → 4-(1-D-Ribitylamino)-5-aminouracil + Phosphate | cytosol | 3.1.3.- | WP_015434865.1 | -
GTP diphosphokinase | ATP + GTP → AMP + Guanosine 3'-diphosphate 5'-triphosphate + H+ | cytosol | 2.7.6.5 | WP_015436365.1 | -
Guanosine 3'-diphosphate 5'-triphosphate 3'-diphosphatase | Guanosine 3'-diphosphate 5'-triphosphate + H2O → GTP + Diphosphate | cytosol | 3.1.7.2 | WP_015433948.1 | -
Guanosine-5'-triphosphate,3'-diphosphate diphosphatase | Guanosine 3'-diphosphate 5'-triphosphate + H2O → H+ + Phosphate + Guanosine 3',5'-bis(diphosphate) | cytosol | 3.6.1.40 | WP_015436363.1 | -
Hydroxymethylpyrimidine kinase (ATP) | 4-Amino-5-hydroxymethyl-2-methylpyrimidine + ATP → 4-Amino-2-methyl-5-phosphomethylpyrimidine + ADP + H+ | cytosol | 2.7.1.49 | WP_015437392.1 or WP_041656396.1 or WP_041656397.1 | -
Lipoyl(octanoyl) transferase | H+ + Octanoyl-ACP (n-C8:0ACP) → Acyl carrier protein + Octanoate (protein bound) | cytosol | - | WP_041656549.1 | -
3-methyl-2-oxobutanoate hydroxymethyltransferase | 3-Methyl-2-oxobutanoate + H2O + 5,10-Methylenetetrahydrofolate → 2-Dehydropantoate + 5,6,7,8-Tetrahydrofolate | cytosol | 2.1.2.11 | WP_015437050.1 | -
2-dehydropantoate 2-reductase | 2-Dehydropantoate + H+ + NADPH → NADP+ + (R)-Pantoate | cytosol | 1.1.1.169 | WP_041655787.1 | -
Pantothenate synthase | Beta-Alanine + ATP + (R)-Pantoate → AMP + H+ + (R)-Pantothenate + Diphosphate | cytosol | 6.3.2.1 | WP_015437051.1 | -
Pantothenate kinase | ATP + (R)-Pantothenate → D-4'-Phosphopantothenate + ADP + H+ | cytosol | 2.7.1.33 | WP_015434321.1 | -
Phosphopantothenate-cysteine ligase | D-4'-Phosphopantothenate + CTP + L-Cysteine → N-((R)-4-Phosphopantothenoyl)-L-cysteine + CMP + H+ + Diphosphate | cytosol | 6.3.2.5 | WP_015434858.1 | -
Phosphopantothenoylcysteine decarboxylase | N-((R)-4-Phosphopantothenoyl)-L-cysteine + H+ → CO2 + Pantetheine 4'-phosphate | cytosol | 4.1.1.36 | WP_015434858.1 | -
Pantetheine-phosphate adenylyltransferase | ATP + H+ + Pantetheine 4'-phosphate → Dephospho-CoA + Diphosphate | cytosol | 2.7.7.3 | WP_015434349.1 | -
Dephospho-CoA kinase | ATP + Dephospho-CoA → ADP + CoA + H+ | cytosol | 2.7.1.24 | WP_015434318.1 | -
NAD diphosphatase | H2O + NAD+ → AMP + 2 H+ + NMN | cytosol | 3.6.1.9 | WP_015435783.1 or WP_015436411.1 | -
Nicotinamide-nucleotide adenylyltransferase | ATP + H+ + NMN → NAD+ + Diphosphate | cytosol | 2.7.7.18 | WP_015434238.1 | -
NAD kinase | ATP + NAD+ → ADP + H+ + NADP+ | cytosol | 2.7.1.23 | WP_015436690.1 | -
NAD nucleosidase | H2O + NAD+ → ADPribose + H+ + Nicotinamide | cytosol | 3.5.1.- | - | -
Nicotinamidase | H2O + Nicotinamide → Nicotinate + Ammonium | cytosol | 3.5.1.19 | WP_015436404.1 or WP_015451685.1 or WP_015452102.1 | -
NAD synthase (nh3) | ATP + Deamino-NAD+ + Ammonium → AMP + H+ + NAD+ + Diphosphate | cytosol | 6.3.1.5 | WP_015436791.1 | -
Naphthoate synthase | O-Succinylbenzoyl-CoA → CoA + 1,4-Dihydroxy-2-naphthoate | cytosol | 4.1.3.36 | WP_015437008.1 or WP_015452011.1 | -
Pyridoxal kinase | ATP + Pyridoxal → ADP + H+ + Pyridoxal 5'-phosphate | cytosol | 2.7.1.35 | - | -
Ribosylnicotinamide kinase | ATP + N Ribosylnicotinamide C11H15N2O5 → ADP + H+ + NMN | cytosol | 2.7.1.22 | WP_015434707.1 | -
Tyrosine lyase | S-Adenosyl-L-methionine + NADPH + L-Tyrosine → P-Cresol + 5'-Deoxyadenosine + Dehydroglycine + H+ + L-Methionine + NADP+ | cytosol | 4.1.99.19 | WP_041657687.1 | -

Genes: WP_015434675.1, WP_015436034.1, WP_156822112.1, WP_015451844.1, WP_015433776.1, WP_015434851.1, WP_015437393.1, WP_041655928.1, WP_041657347.1, WP_015434632.1, WP_015433721.1, WP_015433723.1, WP_015433724.1, WP_041656037.1, WP_015434638.1, WP_015435066.1, WP_015434343.1, WP_051071797.1, WP_015435062.1, WP_015435260.1, WP_015436479.1, WP_015434561.1, WP_015436799.1, WP_015438028.1, WP_015434095.1, WP_015434929.1, WP_015451836.1, WP_041656751.1, WP_015438042.1, WP_015437008.1, WP_015437874.1, WP_015434899.1, WP_015436679.1, WP_041656961.1, WP_015434830.1, WP_156822124.1, WP_015434692.1, WP_015434860.1, WP_015436815.1, WP_015437232.1, WP_015451705.1, WP_015434314.1, WP_015437168.1, WP_015434318.1, WP_041655787.1, WP_015435995.1, WP_015434823.1, WP_015433883.1, WP_015434620.1, WP_015436692.1, WP_015434834.1, WP_041657308.1, WP_015437417.1, WP_015433948.1, WP_015436365.1, WP_015434524.1, WP_015434334.1, WP_015435748.1, WP_015435837.1, WP_015435930.1, WP_041657684.1, WP_015434822.1, WP_156822330.1, WP_015436363.1, WP_041657657.1, WP_015437218.1, WP_041655911.1, WP_015437392.1, WP_041656396.1, WP_041656397.1, WP_015437047.1, WP_015436397.1, WP_015437647.1, WP_015436425.1, WP_197538783.1, WP_015437802.1, WP_015436424.1, WP_041656549.1, WP_015433797.1, WP_015434453.1, WP_015436206.1, WP_015436372.1, WP_015436373.1, WP_015435451.1, WP_015437050.1, WP_015434660.1, WP_015435452.1, WP_015438151.1, WP_015434650.1, WP_015437528.1, WP_015435783.1, WP_015436411.1, WP_015436690.1, WP_015436791.1, WP_015434238.1, WP_015436404.1, WP_015451685.1, WP_015452102.1, WP_015436558.1, WP_015452011.1, WP_015434765.1, WP_015437146.1, WP_015437812.1, WP_015451795.1, WP_015434148.1, WP_015437051.1, WP_041657363.1, WP_015434573.1, WP_015436439.1, WP_015434865.1, WP_015434321.1, WP_041655924.1, WP_015434858.1, WP_015434526.1, WP_015437438.1, WP_015434349.1, WP_015434329.1, WP_015434094.1, WP_015434096.1, WP_015434707.1, WP_015436400.1, WP_041657334.1, WP_015436401.1, WP_156822246.1, WP_015434270.1, WP_015437134.1, WP_015437896.1, WP_015435620.1, WP_015452071.1, WP_015436750.1, WP_015436382.1, WP_015437397.1, WP_015436094.1, WP_041657687.1, WP_041656108.1, WP_015434479.1, WP_041656850.1, WP_156822036.1, WP_015438153.1

Subsystem: Cofactor and Prosthetic Group Biosynthesis